One subsystem of KBase model GCF_000389635.1, a genome-scale metabolic model of Clostridium pasteurianum BC1: 3 reactions and 2 genes.
The model file names no subsystems; reactions are grouped by the subsystem or pathway that their identifiers have in BiGG, VMH, KEGG or MetaCyc, so a group may be only a fragment of its pathway.

1. alanine racemase, EC 5.1.1.1
   L-Alanine <-> D-Alanine  (cytosol)
   Genes: CLOPA_RS17045

2. D-Alanine:2-oxoglutarate aminotransferase, EC 2.6.1.21
   2-Oxoglutarate + D-Alanine <-> Pyruvate + D-Glutamate  (cytosol)
   Genes: CLOPA_RS22995

3. D-AlanineD-Alanine ligase (ADP-forming), EC 6.3.2.4
   ATP + 2 D-Alanine -> ADP + Phosphate + H+ + Ala-Ala  (cytosol)

Genes: CLOPA_RS22995, CLOPA_RS17045

Subsystem: D-Alanine metabolism